Pathway: Microbial metabolism in diverse environments - Tannerella forsythia
KEGG pathway tfo01120
Organism: Tannerella forsythia (Prokaryotes > Bacteria > Bacteroidota > Tannerella)
Projected from a reference pathway through KEGG orthologs, so not all of it need apply to this organism.
Class: Pathway map

Pentose phosphate pathway (Pentose phosphate cycle) (module M00004, complete in this genome)
1) beta-D-Glucose 6-phosphate <=> D-Glucono-1,5-lactone 6-phosphate. beta-D-Glucose 6-phosphate + NADP+ <=> D-Glucono-1,5-lactone 6-phosphate + NADPH + H+ (R02736, EC 1.1.1.363, 1.1.1.49). Catalysed by glucose-6-phosphate 1-dehydrogenase: zwf (BFO_0458). Alternatively: beta-D-Glucose 6-phosphate + NAD+ <=> D-Glucono-1,5-lactone 6-phosphate + NADH + H+ (R10907, EC 1.1.1.363). Catalysed by glucose-6-phosphate 1-dehydrogenase: zwf.
2) D-Glucono-1,5-lactone 6-phosphate <=> 6-Phospho-D-gluconate. D-Glucono-1,5-lactone 6-phosphate + H2O <=> 6-Phospho-D-gluconate (R02035, EC 3.1.1.31). Catalysed by 6-phosphogluconolactonase: pgl (BFO_0457).
3) 6-Phospho-D-gluconate <=> D-Ribulose 5-phosphate. 6-Phospho-D-gluconate + NADP+ <=> D-Ribulose 5-phosphate + CO2 + NADPH + H+ (R01528, EC 1.1.1.44). Catalysed by 6-phosphogluconate dehydrogenase: gnd (BFO_0442). Alternatively: 6-Phospho-D-gluconate + NAD+ <=> D-Ribulose 5-phosphate + CO2 + NADH + H+ (R10221, EC 1.1.1.343). Catalysed by 6-phosphogluconate dehydrogenase: gnd.
4) D-Ribulose 5-phosphate <=> D-Xylulose 5-phosphate (R01529, EC 5.1.3.1). Catalysed by ribulose-phosphate 3-epimerase: rpe (BFO_0426).
5) From the product of step 3: D-Ribulose 5-phosphate <=> D-Ribose 5-phosphate. D-Ribose 5-phosphate <=> D-Ribulose 5-phosphate (R01056, EC 5.3.1.6). Catalysed by ribose 5-phosphate isomerase B: rpiB (BFO_0411).
6) D-Ribose 5-phosphate + D-Xylulose 5-phosphate <=> Sedoheptulose 7-phosphate + D-Glyceraldehyde 3-phosphate. Sedoheptulose 7-phosphate + D-Glyceraldehyde 3-phosphate <=> D-Ribose 5-phosphate + D-Xylulose 5-phosphate (R01641, EC 2.2.1.1). Catalysed by transketolase: BFO_0412.
7) Sedoheptulose 7-phosphate + D-Glyceraldehyde 3-phosphate <=> D-Erythrose 4-phosphate + D-Fructose 6-phosphate (R08575, EC 2.2.1.2). Catalysed by transaldolase: fsa (BFO_0507).
8) D-Erythrose 4-phosphate + D-Xylulose 5-phosphate <=> D-Fructose 6-phosphate + D-Glyceraldehyde 3-phosphate. D-Fructose 6-phosphate + D-Glyceraldehyde 3-phosphate <=> D-Erythrose 4-phosphate + D-Xylulose 5-phosphate (R01067, EC 2.2.1.1). Catalysed by transketolase: BFO_0412.
9) D-Fructose 6-phosphate <=> alpha-D-Glucose 6-phosphate. alpha-D-Glucose 6-phosphate <=> D-Fructose 6-phosphate (R13199, EC 5.3.1.9). Catalysed by glucose-6-phosphate isomerase: pgi (BFO_3358).
10) alpha-D-Glucose 6-phosphate <=> beta-D-Glucose 6-phosphate (R02739, EC 5.3.1.9). Catalysed by glucose-6-phosphate isomerase: pgi.

Phosphate acetyltransferase-acetate kinase pathway, acetyl-CoA => acetate (module M00579, complete in this genome)
1) Acetyl-CoA <=> Acetyl phosphate. Acetyl-CoA + Orthophosphate <=> CoA + Acetyl phosphate (R00230, EC 2.3.1.8). Catalysed by phosphate acetyltransferase: pta (BFO_1346).
2) Acetyl phosphate <=> Acetate. ATP + Acetate <=> ADP + Acetyl phosphate (R00315, EC 2.7.2.1). Catalysed by acetate kinase: ackA (BFO_1345).

Reductive pentose phosphate cycle (Calvin cycle) (module M00165, partly present)
1) CO2 + D-Ribulose 1,5-bisphosphate <=> 3-Phospho-D-glycerate. Reaction R00024. No gene is listed for this step.
2) 3-Phospho-D-glycerate <=> 3-Phospho-D-glyceroyl phosphate. ATP + 3-Phospho-D-glycerate <=> ADP + 3-Phospho-D-glyceroyl phosphate (R01512, EC 2.7.2.3). Catalysed by phosphoglycerate kinase: pgk (BFO_0227).
3) 3-Phospho-D-glyceroyl phosphate <=> D-Glyceraldehyde 3-phosphate. D-Glyceraldehyde 3-phosphate + Orthophosphate + NAD+ <=> 3-Phospho-D-glyceroyl phosphate + NADH + H+ (R01061, EC 1.2.1.12). Catalysed by glyceraldehyde 3-phosphate dehydrogenase (phosphorylating): gap (BFO_0261).
4) D-Glyceraldehyde 3-phosphate <=> Glycerone phosphate (R01015, EC 5.3.1.1). Catalysed by triosephosphate isomerase (TIM): tpiA (BFO_2613).
5) D-Glyceraldehyde 3-phosphate + Glycerone phosphate <=> D-Fructose 1,6-bisphosphate. D-Fructose 1,6-bisphosphate <=> Glycerone phosphate + D-Glyceraldehyde 3-phosphate (R01068, EC 4.1.2.13). Catalysed by fructose-bisphosphate aldolase, class II: fba (BFO_3329).
6) D-Fructose 1,6-bisphosphate <=> D-Fructose 6-phosphate. Reaction R00762. No gene is listed for this step.
7) D-Fructose 6-phosphate + D-Glyceraldehyde 3-phosphate <=> D-Erythrose 4-phosphate + D-Xylulose 5-phosphate. Reaction R01067 (BFO_0412), as in step 8 of module M00004.
8) D-Erythrose 4-phosphate + Glycerone phosphate <=> Sedoheptulose 1,7-bisphosphate. Sedoheptulose 1,7-bisphosphate <=> Glycerone phosphate + D-Erythrose 4-phosphate (R01829, EC 4.1.2.13). Catalysed by fructose-bisphosphate aldolase, class II: fba.
9) From the product of step 7: D-Erythrose 4-phosphate + D-Fructose 6-phosphate <=> Sedoheptulose 7-phosphate + D-Glyceraldehyde 3-phosphate. Reaction R08575 (fsa), as in step 7 of module M00004.
10) From the product of step 8: Sedoheptulose 1,7-bisphosphate <=> Sedoheptulose 7-phosphate. Reaction R01845. No gene is listed for this step.
11) Sedoheptulose 7-phosphate + D-Glyceraldehyde 3-phosphate <=> D-Ribose 5-phosphate + D-Xylulose 5-phosphate. Reaction R01641 (BFO_0412), as in step 6 of module M00004.
12) D-Ribose 5-phosphate <=> D-Ribulose 5-phosphate. Reaction R01056 (rpiB), as in step 5 of module M00004.
13) From the product of step 11: D-Xylulose 5-phosphate <=> D-Ribulose 5-phosphate. Reaction R01529 (rpe), as in step 4 of module M00004.
14) D-Ribulose 5-phosphate <=> D-Ribulose 1,5-bisphosphate. Reaction R01523. No gene is listed for this step.

Reductive citrate cycle (Arnon-Buchanan cycle) (module M00173, partly present)
1) Acetyl-CoA <=> Pyruvate. 2 Reduced ferredoxin + Acetyl-CoA + CO2 + 2 H+ <=> 2 Oxidized ferredoxin + Pyruvate + CoA (R01196, EC 1.2.7.1, 1.2.7.11). Catalysed by 2-oxoglutarate/2-oxoacid ferredoxin oxidoreductase subunit alpha: BFO_1760, BFO_2835; 2-oxoglutarate/2-oxoacid ferredoxin oxidoreductase subunit beta: BFO_1761, BFO_2833; pyruvate-ferredoxin/flavodoxin oxidoreductase: nifJ (BFO_3126). Alternatively: Pyruvate + CoA + Oxidized flavodoxin <=> Acetyl-CoA + CO2 + Reduced flavodoxin (R10866, EC 1.2.8.1). Catalysed by pyruvate-ferredoxin/flavodoxin oxidoreductase: nifJ.
2) Pyruvate <=> Phosphoenolpyruvate. ATP + Pyruvate + Orthophosphate <=> AMP + Phosphoenolpyruvate + Diphosphate (R00206, EC 2.7.9.1). Catalysed by pyruvate, orthophosphate dikinase: ppdK (BFO_2975).
3) Phosphoenolpyruvate <=> Oxaloacetate. Reaction R00345. No gene is listed for this step.
- Alternative to steps 2-3: Pyruvate <=> Oxaloacetate. ATP + Pyruvate + HCO3- <=> ADP + Orthophosphate + Oxaloacetate (R00344, EC 6.4.1.1). Catalysed by pyruvate carboxylase subunit B: BFO_2712.
4) Oxaloacetate <=> (S)-Malate. (S)-Malate + NAD+ <=> Oxaloacetate + NADH + H+ (R00342, EC 1.1.1.37). Catalysed by malate dehydrogenase: BFO_0515.
5) (S)-Malate <=> Fumarate. (S)-Malate <=> Fumarate + H2O (R01082, EC 4.2.1.2). Catalysed by fumarate hydratase, class I: fumB (BFO_1218).
6) Fumarate <=> Succinate. Quinone + Succinate <=> Hydroquinone + Fumarate (R02164, EC 1.3.5.1). Catalysed by succinate dehydrogenase flavoprotein subunit: sdhA (BFO_1637); succinate dehydrogenase iron-sulfur subunit: BFO_1638; succinate dehydrogenase cytochrome b subunit: sdhC (BFO_1636).
7) Succinate <=> Succinyl-CoA. Reaction R00405. No gene is listed for this step.
8) Succinyl-CoA <=> 2-Oxoglutarate. 2 Reduced ferredoxin + Succinyl-CoA + CO2 + 2 H+ <=> 2 Oxidized ferredoxin + 2-Oxoglutarate + CoA (R01197, EC 1.2.7.11, 1.2.7.3). Catalysed by 2-oxoglutarate/2-oxoacid ferredoxin oxidoreductase subunit alpha: BFO_1760, BFO_2835; 2-oxoglutarate/2-oxoacid ferredoxin oxidoreductase subunit beta: BFO_1761, BFO_2833; 2-oxoglutarate ferredoxin oxidoreductase subunit delta: BFO_2836; 2-oxoglutarate ferredoxin oxidoreductase subunit gamma: BFO_2832.
9) 2-Oxoglutarate <=> Isocitrate. Reaction R00267. No gene is listed for this step.
10) Isocitrate <=> cis-Aconitate. Reaction R01900. No gene is listed for this step.
11) cis-Aconitate <=> Citrate. Reaction R01325. No gene is listed for this step.
12) Citrate <=> (3S)-Citryl-CoA. Reaction R01322. No gene is listed for this step.
13) (3S)-Citryl-CoA <=> Oxaloacetate + Acetyl-CoA. Reaction R00354. No gene is listed for this step.

Semi-phosphorylative Entner-Doudoroff pathway, gluconate => glycerate-3P (module M00308, partly present)
1) D-Gluconic acid <=> 2-Dehydro-3-deoxy-D-gluconate. Reaction R01538. No gene is listed for this step.
2) 2-Dehydro-3-deoxy-D-gluconate <=> 2-Dehydro-3-deoxy-6-phospho-D-gluconate. ATP + 2-Dehydro-3-deoxy-D-gluconate <=> ADP + 2-Dehydro-3-deoxy-6-phospho-D-gluconate (R01541, EC 2.7.1.45). Catalysed by 2-dehydro-3-deoxygluconokinase: BFO_2292, BFO_3308.
3) 2-Dehydro-3-deoxy-6-phospho-D-gluconate <=> D-Glyceraldehyde 3-phosphate + Pyruvate (R05605, EC 4.1.2.14). Catalysed by 2-dehydro-3-deoxyphosphogluconate aldolase / (4S)-4-hydroxy-2-oxoglutarate aldolase: BFO_2294.
4) D-Glyceraldehyde 3-phosphate <=> 3-Phospho-D-glyceroyl phosphate. Reaction R01061 (gap), as in step 3 of module M00165.
5) 3-Phospho-D-glyceroyl phosphate <=> 3-Phospho-D-glycerate. Reaction R01512 (pgk), as in step 2 of module M00165.

Further reactions
- (S)-Methylmalonyl-CoA <=> (R)-Methylmalonyl-CoA. (R)-Methylmalonyl-CoA <=> (S)-Methylmalonyl-CoA (R02765, EC 5.1.99.1). Catalysed by methylmalonyl-CoA/ethylmalonyl-CoA epimerase: mce (BFO_0966).
- (R)-Methylmalonyl-CoA <=> Succinyl-CoA (R00833, EC 5.4.99.2). Catalysed by methylmalonyl-CoA mutase: mutA (BFO_2746), BFO_2747.
- 4-Hydroxybutyryl-CoA <=> Crotonoyl-CoA. 4-Hydroxybutyryl-CoA <=> Crotonoyl-CoA + H2O (R10782, EC 4.2.1.120). Catalysed by 4-hydroxybutyryl-CoA dehydratase / vinylacetyl-CoA-Delta-isomerase: abfD (BFO_1484).
- (2S)-Ethylmalonyl-CoA <=> (2R)-Ethylmalonyl-CoA (R09979, EC 5.1.99.1). Catalysed by methylmalonyl-CoA/ethylmalonyl-CoA epimerase: mce.
- 2-Oxoglutarate <=> L-Glutamate. L-Glutamate + NADP+ + H2O <=> 2-Oxoglutarate + Ammonia + NADPH + H+ (R00248, EC 1.4.1.4). Catalysed by glutamate dehydrogenase (NADP+): gdh (BFO_1122).
- Glycine <=> L-Serine. 5,10-Methylenetetrahydrofolate + Glycine + H2O <=> Tetrahydrofolate + L-Serine (R00945, EC 2.1.2.1). Catalysed by glycine hydroxymethyltransferase: glyA (BFO_1924).
- 2-Phospho-D-glycerate <=> Phosphoenolpyruvate. 2-Phospho-D-glycerate <=> Phosphoenolpyruvate + H2O (R00658, EC 4.2.1.11). Catalysed by enolase 1/2/3: eno (BFO_2068).
- Phenylacetic acid <=> Phenylacetyl-CoA. ATP + Phenylacetic acid + CoA <=> AMP + Diphosphate + Phenylacetyl-CoA (R02539, EC 6.2.1.30). Catalysed by phenylacetate-CoA ligase: BFO_0731.
- Acetate <=> Acetyl-CoA. ATP + Acetate + CoA <=> AMP + Diphosphate + Acetyl-CoA (R00235, EC 6.2.1.1). Catalysed by acetyl-CoA synthetase: BFO_0175.
- 10-Formyltetrahydrofolate <=> 5,10-Methenyltetrahydrofolate. 5,10-Methenyltetrahydrofolate + H2O <=> 10-Formyltetrahydrofolate + H+ (R01655, EC 3.5.4.9). Catalysed by methylenetetrahydrofolate dehydrogenase (NADP+) / methenyltetrahydrofolate cyclohydrolase: BFO_3051.
- 5,10-Methenyltetrahydrofolate <=> 5,10-Methylenetetrahydrofolate. 5,10-Methylenetetrahydrofolate + NADP+ <=> 5,10-Methenyltetrahydrofolate + NADPH (R01220, EC 1.5.1.5). Catalysed by methylenetetrahydrofolate dehydrogenase (NADP+) / methenyltetrahydrofolate cyclohydrolase: BFO_3051.
- 5,10-Methylenetetrahydrofolate <=> 5-Methyltetrahydrofolate. 5-Methyltetrahydrofolate + NAD+ <=> 5,10-Methylenetetrahydrofolate + NADH + H+ (R07168, EC 1.5.1.54). Catalysed by methylenetetrahydrofolate reductase (NADH): BFO_2558.
- (2R)-3-Sulfolactate <=> 3-Sulfopyruvate. (2R)-3-Sulfolactate + NAD+ <=> 3-Sulfopyruvate + NADH + H+ (R07136, EC 1.1.1.37). Catalysed by malate dehydrogenase: BFO_0515.
- L-Aspartate <=> 4-Phospho-L-aspartate. ATP + L-Aspartate <=> ADP + 4-Phospho-L-aspartate (R00480, EC 2.7.2.4). Catalysed by aspartate kinase: BFO_0717; bifunctional aspartokinase / homoserine dehydrogenase 1: BFO_3153.
- 4-Phospho-L-aspartate <=> L-Aspartate 4-semialdehyde. L-Aspartate 4-semialdehyde + Orthophosphate + NADP+ <=> 4-Phospho-L-aspartate + NADPH + H+ (R02291, EC 1.2.1.11). Catalysed by aspartate-semialdehyde dehydrogenase: asd (BFO_1138).
- D-Galacturonate <=> D-Tagaturonate (R01983, EC 5.3.1.12). Catalysed by glucuronate isomerase: uxaC (BFO_1156).
- D-Fructose 6-phosphate <=> D-Fructose 1,6-bisphosphate. ATP + D-Fructose 6-phosphate <=> ADP + D-Fructose 1,6-bisphosphate (R00756, EC 2.7.1.11). Catalysed by 6-phosphofructokinase 1: pfkA (BFO_1157); ATP-dependent phosphofructokinase / diphosphate-dependent phosphofructokinase: BFO_1095.
- Oxaloacetate <=> Phosphoenolpyruvate. ATP + Oxaloacetate <=> ADP + Phosphoenolpyruvate + CO2 (R00341, EC 4.1.1.49). Catalysed by phosphoenolpyruvate carboxykinase (ATP): pckA (BFO_0936).
- Acetate <=> Acetyl-CoA. ATP + Acetate + CoA <=> ADP + Acetyl-CoA + Orthophosphate (R00229, EC 6.2.1.13). Catalysed by acetate---CoA ligase (ADP-forming): BFO_0988.
- Pyruvate <=> Phosphoenolpyruvate. ATP + Pyruvate <=> ADP + Phosphoenolpyruvate (R00200, EC 2.7.1.40). Catalysed by pyruvate kinase: pyk (BFO_1460).
- Pyruvate <=> Acetyl-CoA. Pyruvate + CoA + NAD+ <=> Acetyl-CoA + CO2 + NADH + H+ (R00209, EC 1.2.1.104). Catalysed by dihydrolipoyl dehydrogenase: lpdA (BFO_3055).
- 2-Oxoglutarate <=> Succinyl-CoA. 2-Oxoglutarate + CoA + NAD+ <=> Succinyl-CoA + CO2 + NADH + H+ (R08549, EC 1.2.1.105). Catalysed by dihydrolipoyl dehydrogenase: lpdA.
- L-Glutamate <=> L-Glutamyl-tRNA(Glu). tRNA(Glu) + L-Glutamate + ATP <=> L-Glutamyl-tRNA(Glu) + Diphosphate + AMP (R05578, EC 6.1.1.17). Catalysed by glutamyl-tRNA synthetase: gltX (BFO_1930).
- Hydroxymethylbilane <=> Uroporphyrinogen III. Hydroxymethylbilane <=> Uroporphyrinogen III + H2O (R03165, EC 4.2.1.75). Catalysed by uroporphyrinogen-III synthase: hemD (BFO_0583).
- 3-Phospho-D-glycerate <=> 3-Phosphonooxypyruvate. 3-Phospho-D-glycerate + NAD+ <=> 3-Phosphonooxypyruvate + NADH + H+ (R01513, EC 1.1.1.95). Catalysed by D-3-phosphoglycerate dehydrogenase / 2-oxoglutarate reductase: BFO_0195.
- Glycerone phosphate <=> Methylglyoxal. Glycerone phosphate <=> Methylglyoxal + Orthophosphate (R01016, EC 4.2.3.3). Catalysed by methylglyoxal synthase: BFO_1726.
- D-Fructose 6-phosphate <=> D-Fructose 1,6-bisphosphate. Diphosphate + D-Fructose 6-phosphate <=> Orthophosphate + D-Fructose 1,6-bisphosphate (R00764, EC 2.7.1.90). Catalysed by diphosphate-dependent phosphofructokinase: BFO_0230; ATP-dependent phosphofructokinase / diphosphate-dependent phosphofructokinase: BFO_1095.
- D-Ribose 5-phosphate <=> 5-Phospho-alpha-D-ribose 1-diphosphate. ATP + D-Ribose 5-phosphate <=> AMP + 5-Phospho-alpha-D-ribose 1-diphosphate (R01049, EC 2.7.6.1). Catalysed by ribose-phosphate pyrophosphokinase: prs (BFO_1593).
- Glutaconyl-1-CoA <=> Crotonoyl-CoA. Glutaconyl-1-CoA <=> Crotonoyl-CoA + CO2 (R03028, EC 1.3.8.6, 7.2.4.5). Catalysed by carboxybiotin decarboxylase: oadB (BFO_0962); glutaconyl-CoA/methylmalonyl-CoA decarboxylase subunit gamma: BFO_0963.
- L-Serine <=> O-Acetyl-L-serine. L-Serine + Acetyl-CoA <=> O-Acetyl-L-serine + CoA (R00586, EC 2.3.1.30). Catalysed by serine O-acetyltransferase: BFO_0336.
- Hydrogen sulfide + O-Acetyl-L-serine <=> Acetate + L-Cysteine. O-Acetyl-L-serine + Hydrogen sulfide <=> L-Cysteine + Acetate (R00897, EC 2.5.1.47). Catalysed by cysteine synthase: cysK (BFO_0337).
- L-Serine <=> 5,10-Methylenetetrahydromethanopterin. L-Serine + 5,6,7,8-Tetrahydromethanopterin <=> 5,10-Methylenetetrahydromethanopterin + Glycine + H2O (R09099, EC 2.1.2.1). Catalysed by glycine hydroxymethyltransferase: glyA.
- 2-Phospho-D-glycerate <=> 3-Phospho-D-glycerate (R01518, EC 5.4.2.12). Catalysed by 2,3-bisphosphoglycerate-independent phosphoglycerate mutase: gpmI (BFO_0709); 2,3-bisphosphoglycerate-independent phosphoglycerate mutase: BFO_3154.
- alpha-D-Glucose 6-phosphate <=> beta-D-Fructose 6-phosphate (R02740, EC 5.3.1.9). Catalysed by glucose-6-phosphate isomerase: pgi.
- L-Aspartate 4-semialdehyde <=> (2S,4S)-4-Hydroxy-2,3,4,5-tetrahydrodipicolinate. L-Aspartate 4-semialdehyde + Pyruvate <=> (2S,4S)-4-Hydroxy-2,3,4,5-tetrahydrodipicolinate + H2O (R10147, EC 4.3.3.7). Catalysed by 4-hydroxy-tetrahydrodipicolinate synthase: dapA (BFO_0213).
- Ammonia <=> L-Glutamine. ATP + L-Glutamate + Ammonia <=> ADP + Orthophosphate + L-Glutamine (R00253, EC 6.3.1.2). Catalysed by glutamine synthetase: BFO_2319.
- 3'-Phosphoadenylyl sulfate <=> Adenylyl sulfate. 3'-Phosphoadenylyl sulfate + H2O <=> Adenylyl sulfate + Orthophosphate (R00508, EC 3.1.3.7). Catalysed by bifunctional oligoribonuclease and PAP phosphatase NrnA: BFO_3093.
- UDP-glucose <=> UDP-glucuronate. UDP-glucose + H2O + 2 NAD+ <=> UDP-glucuronate + 2 NADH + 2 H+ (R00286, EC 1.1.1.22). Catalysed by UDPglucose 6-dehydrogenase: BFO_0540.
- D-Fructose 1-phosphate <=> Glycerone phosphate. D-Fructose 1-phosphate <=> Glycerone phosphate + D-Glyceraldehyde (R02568, EC 4.1.2.13). Catalysed by fructose-bisphosphate aldolase, class II: fba.
- D-Glucose 1-phosphate <=> alpha-D-Glucose. D-Glucose 1-phosphate + H2O <=> alpha-D-Glucose + Orthophosphate (R00947, EC 3.1.3.10). Catalysed by glucose-1-phosphatase: BFO_0783.
- alpha-D-Glucose <=> beta-D-Glucose (R01602, EC 5.1.3.3). Catalysed by aldose 1-epimerase: mro_1 (BFO_0788), mro_2 (BFO_2039).
- beta-D-Glucose <=> beta-D-Glucose 6-phosphate. ATP + beta-D-Glucose <=> ADP + beta-D-Glucose 6-phosphate (R01600, EC 2.7.1.2). Catalysed by glucokinase: BFO_0991.
- alpha-D-Glucose <=> alpha-D-Glucose 6-phosphate. ATP + alpha-D-Glucose <=> ADP + alpha-D-Glucose 6-phosphate (R01786, EC 2.7.1.2). Catalysed by glucokinase: BFO_0991.
- D-Glucose 1-phosphate <=> alpha-D-Glucose 6-phosphate (R00959, EC 5.4.2.2). Catalysed by phosphoglucomutase: pgcA (BFO_2149).
- Butanoyl-CoA <=> Crotonoyl-CoA. Butanoyl-CoA + FAD <=> FADH2 + Crotonoyl-CoA (R01175, EC 1.3.8.1). Catalysed by butyryl-CoA dehydrogenase: bcd (BFO_1489).
- D-Glucuronate <=> D-Fructuronate (R01482, EC 5.3.1.12). Catalysed by glucuronate isomerase: uxaC.
- L-Homoserine <=> L-Aspartate 4-semialdehyde. L-Homoserine + NAD+ <=> L-Aspartate 4-semialdehyde + NADH + H+ (R01773, EC 1.1.1.3). Catalysed by bifunctional aspartokinase / homoserine dehydrogenase 1: BFO_3153.
- L-Homoserine <=> L-Aspartate 4-semialdehyde. L-Homoserine + NADP+ <=> L-Aspartate 4-semialdehyde + NADPH + H+ (R01775, EC 1.1.1.3). Catalysed by bifunctional aspartokinase / homoserine dehydrogenase 1: BFO_3153.
- L-Homoserine <=> O-Succinyl-L-homoserine. Succinyl-CoA + L-Homoserine <=> CoA + O-Succinyl-L-homoserine (R01777, EC 2.3.1.46). Catalysed by homoserine O-succinyltransferase/O-acetyltransferase: metA (BFO_0840).
- L-Rhamnose <=> L-Rhamnulose (R02437, EC 5.3.1.14). Catalysed by L-rhamnose isomerase: rhaA (BFO_0216).
- L-Rhamnulose <=> L-Rhamnulose 1-phosphate. ATP + L-Rhamnulose <=> ADP + L-Rhamnulose 1-phosphate (R03014, EC 2.7.1.5). Catalysed by rhamnulokinase: BFO_0217.
- L-Rhamnulose 1-phosphate <=> (S)-Lactaldehyde + Glycerone phosphate. L-Rhamnulose 1-phosphate <=> Glycerone phosphate + (S)-Lactaldehyde (R02263, EC 4.1.2.19). Catalysed by rhamnulose-1-phosphate aldolase: BFO_0214.
- meso-2,6-Diaminoheptanedioate <=> L-Lysine. meso-2,6-Diaminoheptanedioate <=> L-Lysine + CO2 (R00451, EC 4.1.1.20). Catalysed by diaminopimelate decarboxylase: lysA (BFO_0718).
- L-Fucose <=> L-Fuculose (R03163, EC 5.3.1.25, 5.3.1.3). Catalysed by L-fucose/D-arabinose isomerase: fucI (BFO_0306).
- D-Allose 6-phosphate <=> D-Allulose 6-phosphate (R09030, EC 5.3.1.6). Catalysed by ribose 5-phosphate isomerase B: rpiB.
- O-Phospho-L-serine <=> 3-Phosphonooxypyruvate. O-Phospho-L-serine + 2-Oxoglutarate <=> 3-Phosphonooxypyruvate + L-Glutamate (R04173, EC 2.6.1.52). Catalysed by phosphoserine aminotransferase: serC (BFO_0193).
- 2,3,4,5-Tetrahydrodipicolinate <=> (2S,4S)-4-Hydroxy-2,3,4,5-tetrahydrodipicolinate. 2,3,4,5-Tetrahydrodipicolinate + NAD+ + H2O <=> (2S,4S)-4-Hydroxy-2,3,4,5-tetrahydrodipicolinate + NADH + H+ (R04198, EC 1.17.1.8). Catalysed by 4-hydroxy-tetrahydrodipicolinate reductase: dapB (BFO_1330).
- 2,3,4,5-Tetrahydrodipicolinate <=> (2S,4S)-4-Hydroxy-2,3,4,5-tetrahydrodipicolinate. 2,3,4,5-Tetrahydrodipicolinate + NADP+ + H2O <=> (2S,4S)-4-Hydroxy-2,3,4,5-tetrahydrodipicolinate + NADPH + H+ (R04199, EC 1.17.1.8). Catalysed by 4-hydroxy-tetrahydrodipicolinate reductase: dapB.
- N-Succinyl-LL-2,6-diaminoheptanedioate <=> N-Succinyl-2-L-amino-6-oxoheptanedioate. N-Succinyl-LL-2,6-diaminoheptanedioate + 2-Oxoglutarate <=> N-Succinyl-2-L-amino-6-oxoheptanedioate + L-Glutamate (R04475, EC 2.6.1.17). Catalysed by acetylornithine/N-succinyldiaminopimelate aminotransferase: BFO_1812.
- scyllo-Inositol <=> 2,4,6/3,5-Pentahydroxycyclohexanone. scyllo-Inositol + NADP+ <=> 2,4,6/3,5-Pentahydroxycyclohexanone + NADPH + H+ (R09954, EC 1.1.1.-). Catalysed by scyllo-inositol 2-dehydrogenase (NADP+): BFO_2928.

Other genes on the map
- BFO_2288: 4-deoxy-L-threo-5-hexosulose-uronate ketol-isomerase [K01815; EC 5.3.1.17]

Modules complete in this genome
- Pentose phosphate pathway (Pentose phosphate cycle) (M00004)
- Pentose phosphate pathway, oxidative phase, glucose-6P => ribulose-5P (M00006)
- Pentose phosphate pathway, non-oxidative phase, fructose-6P => ribose-5P (M00007)
- Phosphate acetyltransferase-acetate kinase pathway, acetyl-CoA => acetate (M00579)
